Vitamin B2 metabolism in Streptococcus agalactiae CCUG 37739
Subsystem of AGORA2 Streptococcus agalactiae CCUG 37739, a genome-scale metabolic model of Streptococcus agalactiae CCUG 37739, version 2.01. It holds 13 reactions and 15 genes.

- D-ribulose 5-phosphate(2-) → 3,4-dihydroxy-2-butanone 4-phosphate + Formate + H+ in the cytosol. 3,4-Dihydroxy-2-butanone-4-phosphate synthase (EC 4.1.99.12), encoded by 1105259.3.1561_6.peg.
- 4-(1-D-Ribitylamino)-5-aminouracil + 3,4-dihydroxy-2-butanone 4-phosphate → 6,7-Dimethyl-8-(1-D-ribityl)lumazine + 2 H2O + phosphate in the cytosol. riboflavin synthase (EC 2.5.1.9), encoded by 1105259.3.1560_8.peg.
- 2 6,7-Dimethyl-8-(1-D-ribityl)lumazine → 4-(1-D-Ribitylamino)-5-aminouracil + Riboflavin in the cytosol. riboflavin synthase (EC 2.5.1.9), encoded by 1105259.3.1562_10.peg.
- ATP + Riboflavin → ADP + FMN + H+ in the cytosol. Riboflavin Kinase (EC 2.7.1.26), encoded by 1105259.3.1276_19_17.peg.
- ATP + FMN + H+ → FAD + Diphosphate in the cytosol. FMN Adenylyltransferase (EC 2.7.7.2), encoded by 1105259.3.1276_19_17.peg.
- FMN + H+ + NADH → Reduced FMN + NAD+ in the cytosol. FMN reductase (EC 1.5.1.29), encoded by QOR44_RS05410 or QOR44_RS05405.
- 2,5-Diamino-6-(ribosylamino)-4-(3H)-pyrimidinone 5-phosphate + H2O + H+ → 5-Amino-6-(5-phosphoribosylamino)uracil + Ammonium in the cytosol. diaminohydroxyphosphoribosylaminopryrimidine deaminase (25drapp) (EC 3.5.4.26), encoded by 1105259.3.1563_2_5.peg.
- 5-Amino-6-(5-phosphoribosylamino)uracil + H+ + NADPH → 5-Amino-6-(5-phosphoribitylamino)uracil + NADP+ in the cytosol. 5-amino-6-(5-phosphoribosylamino)uracil reductase (EC 1.1.1.193), encoded by 1105259.3.1563_2_5.peg.
- 5-Amino-6-(5-phosphoribitylamino)uracil + H2O → 4-(1-D-Ribitylamino)-5-aminouracil + phosphate in the cytosol. pyrimidine phosphatase (EC 3.1.3.-), no gene assigned.
- GTP + 3 H2O → 2,5-Diamino-6-hydroxy-4-(5-phosphoribosylamino)-pyrimidine + Formate + 2 H+ + Diphosphate in the cytosol. GTP cyclohydrolase II (EC 3.5.4.25), encoded by 1105259.3.1561_6.peg.
- 2,5-Diamino-6-hydroxy-4-(5-phosphoribosylamino)-pyrimidine + H2O + H+ → 5-Amino-6-(5-phosphoribosylamino)uracil + Ammonium in the cytosol. diaminohydroxyphosphoribosylaminopyrimidine deaminase (EC 3.5.4.26), encoded by SAG0062_RS112555 and SAG0062_RS112555.
- ATP + GTP → AMP + Guanosine 3-diphosphate 5-triphosphate + H+ in the cytosol. GTP diphosphokinase (EC 2.7.6.5), encoded by SAG0062_RS115080 or (SAG0062_RS116505 or QOR44_RS09180 or WP_000061344.1 or WP_000449636.1 or SAG0062_RS114335).
- H2O + NMN → phosphate + N-Ribosylnicotinamide in the cytosol. 5-Nucleotidase (dTMP) (EC 3.1.3.35, 3.1.3.5, 3.1.3.89), encoded by SAG0062_RS116485.

Genes: 1105259.3.1563_2_5.peg, 1105259.3.1561_6.peg, SAG0062_RS112555, 1105259.3.1276_19_17.peg, QOR44_RS05410, QOR44_RS05405, SAG0062_RS115080, SAG0062_RS116505, QOR44_RS09180, WP_000061344.1, WP_000449636.1, SAG0062_RS114335, SAG0062_RS116485, 1105259.3.1560_8.peg, 1105259.3.1562_10.peg